model_spneumoniaeR6 (BioSystemsUM/BioISO): Lysine biosynthesis
Organism: an organism or community that the file does not name
12 reactions and 7 genes.

- L-Aspartate + ATP => 4-Phospho-L-aspartate + ADP in the cytoplasmic. ATP+L-Aspartate=>ADP+4-Phospho-L-aspartate (EC 2.7.2.4), encoded by lysC [spr0374].
- H+ + 4-Phospho-L-aspartate + NADPH => NADP+ + L-Aspartate 4-semialdehyde + Orthophosphate in the cytoplasmic. 4-Phospho-L-aspartate+NADPH+H+=>L-Aspartate4-semialdehyde+Orthophosphate+NADP+ (EC 1.2.1.11), encoded by asd [spr0918].
- H+ + L-Aspartate 4-semialdehyde + NADPH => L-Homoserine + NADP+ in the cytoplasmic. L-Aspartate4-semialdehyde+NADPH+H+=>L-Homoserine+NADP+ (EC 1.1.1.3), encoded by hom [spr1219].
- NADH + H+ + L-Aspartate 4-semialdehyde => L-Homoserine + NAD+ in the cytoplasmic. L-Aspartate4-semialdehyde+NADH+H+=>L-Homoserine+NAD+ (EC 1.1.1.3), encoded by hom [spr1219].
- Pyruvate + L-Aspartate 4-semialdehyde => H2O + (2S,4S)-4-Hydroxy-2,3,4,5-tetrahydrodipicolinate in the cytoplasmic. L-Aspartate4-semialdehyde+Pyruvate=>(2S,4S)-4-Hydroxy-2,3,4,5-tetrahydrodipicolinate+H2O (EC 4.3.3.7), no gene assigned.
- (2S,4S)-4-Hydroxy-2,3,4,5-tetrahydrodipicolinate + H+ + NADPH => H2O + 2,3,4,5-Tetrahydrodipicolinate + NADP+ in the cytoplasmic. (2S,4S)-4-Hydroxy-2,3,4,5-tetrahydrodipicolinate+NADPH+H+=>2,3,4,5-Tetrahydrodipicolinate+NADP++H2O (EC 1.3.1.26), encoded by dapB [spr1414].
- H2O + 2,3,4,5-Tetrahydrodipicolinate + Acetyl-CoA => CoA + N-Acetyl-L-2-amino-6-oxopimelate in the cytoplasmic. 2,3,4,5-Tetrahydrodipicolinate+Acetyl-CoA+H2O=>N-Acetyl-L-2-amino-6-oxopimelate+CoA (EC 2.3.1.89), encoded by dapD [spr1907].
- N-Acetyl-L-2-amino-6-oxopimelate + L-Glutamate => 2-Oxoglutarate + N6-Acetyl-LL-2,6-diaminoheptanedioate in the cytoplasmic. N-Acetyl-L-2-amino-6-oxopimelate+L-Glutamate=>N6-Acetyl-LL-2,6-diaminoheptanedioate+2-Oxoglutarate, no gene assigned.
- H2O + N6-Acetyl-LL-2,6-diaminoheptanedioate <=> LL-2,6-Diaminoheptanedioate + Acetate in the cytoplasmic. N6-Acetyl-LL-2,6-diaminoheptanedioate+H2O<=>Acetate+LL-2,6-Diaminoheptanedioate (EC 3.5.1.47), encoded by hipO [spr1906].
- LL-2,6-Diaminoheptanedioate <=> meso-2,6-Diaminoheptanedioate in the cytoplasmic. LL-2,6-Diaminoheptanedioate<=>meso-2,6-Diaminoheptanedioate (EC 5.1.1.7), no gene assigned.
- meso-2,6-Diaminoheptanedioate => L-Lysine + CO2 in the cytoplasmic. meso-2,6-Diaminoheptanedioate=>L-Lysine+CO2 (EC 4.1.1.20), encoded by lysA [spr1792].
- NADH + (2S,4S)-4-Hydroxy-2,3,4,5-tetrahydrodipicolinate + H+ => H2O + 2,3,4,5-Tetrahydrodipicolinate + NAD+ in the cytoplasmic. (2S,4S)-4-Hydroxy-2,3,4,5-tetrahydrodipicolinate+NADH+H+=>2,3,4,5-Tetrahydrodipicolinate+NAD++H2O (EC 1.3.1.26), encoded by dapB [spr1414].

Genes: hipO, lysC, dapD, lysA, asd, dapB, hom